AGORA2 Escherichia coli 96 0427: Unassigned
Organism: Escherichia coli 96 0427
5 reactions and 8 genes.

1. Propanoate:CoA ligase (AMP-forming) irreversible (r0318i)
   ATP + H+ + Propionate -> Propinol adenylate + Diphosphate  (cytosol)
   Genes: BB96_RS01625 or WP_000078217.1

2. Propinol Adenylate:Coa Ligase (AMP-Forming) Ec:6.2.1.17 Ec:6.2.1.1 (r0220)
   Propinol adenylate + CoA <-> AMP + H+ + Propanoyl-CoA  (cytosol)
   Genes: WP_000078217.1 or BB96_RS01625

3. ATP:(R)-Glycerate 3-Phosphotransferase Ec:2.7.1.31 (r0339)
   ATP + D-glycerate -> 3-Phospho-D-glycerate + ADP + H+  (cytosol)
   Genes: (WP_000706350.1 or WP_001301934.1 or BB96_RS21580) or (BB96_RS14085 or BB96_RS09730)

4. Isocitrate:NADP+ Oxidoreductase (Decarboxylating) Ec:1.1.1.42 (r0422)
   Isocitrate + NADP+ <-> oxalatosuccinate(3-) + H+ + NADPH  (cytosol)
   Genes: BB96_RS17540

5. Oxalosuccinate:NADP+ Oxidoreductase (Decarboxylating) Ec:1.1.1.42 (r0082)
   oxalatosuccinate(3-) + H+ -> 2-Oxoglutarate + CO2  (cytosol)
   Genes: BB96_RS17540

Genes: BB96_RS17540, WP_000078217.1, BB96_RS01625, WP_000706350.1, WP_001301934.1, BB96_RS21580, BB96_RS14085, BB96_RS09730